Mus musculus (SchroederLabWSU/ecMMU1868-TPS): Transport, extracellular (part 10 of 36)
Organism: Mus musculus
6163 reactions and 291 genes.

1356. Major Facilitator(MFS) TCDB:2.A.1.13.1 (reversible)
   2-Hydroxybutyrate [extracellular] + 1.55007 prot_P53986 [cytoplasm] + All-Trans-Retinoate [cytoplasm] => 2-Hydroxybutyrate [cytoplasm] + All-Trans-Retinoate [extracellular]
   Genes: Slc16a1

1357. Major Facilitator(MFS) TCDB:2.A.1.13.1
   2-Hydroxybutyrate [cytoplasm] + 1.55007 prot_P53986 [cytoplasm] + All-Trans-Retinoate [extracellular] => 2-Hydroxybutyrate [extracellular] + All-Trans-Retinoate [cytoplasm]
   Genes: Slc16a1

1358. Major Facilitator(MFS) TCDB:2.A.1.13.1 (reversible)
   2-Hydroxybutyrate [extracellular] + 2-Oxoglutarate [cytoplasm] + 0.920259 prot_P53986 [cytoplasm] => 2-Hydroxybutyrate [cytoplasm] + 2-Oxoglutarate [extracellular]
   Genes: Slc16a1

1359. Major Facilitator(MFS) TCDB:2.A.1.13.1
   2-Hydroxybutyrate [cytoplasm] + 2-Oxoglutarate [extracellular] + 0.920259 prot_P53986 [cytoplasm] => 2-Hydroxybutyrate [extracellular] + 2-Oxoglutarate [cytoplasm]
   Genes: Slc16a1

1360. Major Facilitator(MFS) TCDB:2.A.1.13.1 (reversible)
   2-Hydroxybutyrate [extracellular] + (R)-3-Hydroxybutyrate [cytoplasm] + 1.55007 prot_P53986 [cytoplasm] => 2-Hydroxybutyrate [cytoplasm] + (R)-3-Hydroxybutyrate [extracellular]
   Genes: Slc16a1

1361. Major Facilitator(MFS) TCDB:2.A.1.13.1
   2-Hydroxybutyrate [cytoplasm] + (R)-3-Hydroxybutyrate [extracellular] + 1.55007 prot_P53986 [cytoplasm] => 2-Hydroxybutyrate [extracellular] + (R)-3-Hydroxybutyrate [cytoplasm]
   Genes: Slc16a1

1362. (R)-3-Hydroxybutanoate transport via H+ symport (reversible)
   (R)-3-Hydroxybutyrate [cytoplasm] + H+ [cytoplasm] => (R)-3-Hydroxybutyrate [extracellular] + H+ [extracellular]

1363. (R)-3-Hydroxybutanoate transport via H+ symport
   (R)-3-Hydroxybutyrate [extracellular] + H+ [extracellular] => (R)-3-Hydroxybutyrate [cytoplasm] + H+ [cytoplasm]

1364. Major Facilitator(MFS) TCDB:2.A.1.13.1
   (R)-3-Hydroxybutyrate [cytoplasm] + 0.691672 prot_P53986 [cytoplasm] + Pyruvate [extracellular] => (R)-3-Hydroxybutyrate [extracellular] + Pyruvate [cytoplasm]
   Genes: Slc16a1

1365. Major Facilitator(MFS) TCDB:2.A.1.13.1 (reversible)
   (R)-3-Hydroxybutyrate [extracellular] + 0.691672 prot_P53986 [cytoplasm] + Pyruvate [cytoplasm] => (R)-3-Hydroxybutyrate [cytoplasm] + Pyruvate [extracellular]
   Genes: Slc16a1

1366. Major Facilitator(MFS) TCDB:2.A.1.13.1
   2-Oxoglutarate [extracellular] + (R)-3-Hydroxybutyrate [cytoplasm] + 0.920259 prot_P53986 [cytoplasm] => 2-Oxoglutarate [cytoplasm] + (R)-3-Hydroxybutyrate [extracellular]
   Genes: Slc16a1

1367. Major Facilitator(MFS) TCDB:2.A.1.13.1 (reversible)
   2-Oxoglutarate [cytoplasm] + Formate [extracellular] + 0.920259 prot_P53986 [cytoplasm] => 2-Oxoglutarate [extracellular] + Formate [cytoplasm]
   Genes: Slc16a1

1368. Major Facilitator(MFS) TCDB:2.A.1.13.1
   Acetate [cytoplasm] + 2-Oxoglutarate [extracellular] + 0.920259 prot_P53986 [cytoplasm] => Acetate [extracellular] + 2-Oxoglutarate [cytoplasm]
   Genes: Slc16a1

1369. Major Facilitator(MFS) TCDB:2.A.1.13.1
   Acetate [extracellular] + Acetoacetate [cytoplasm] + 1.04803 prot_P53986 [cytoplasm] => Acetate [cytoplasm] + Acetoacetate [extracellular]
   Genes: Slc16a1

1370. Major Facilitator(MFS) TCDB:2.A.1.13.1
   Acetate [cytoplasm] + 0.691672 prot_P53986 [cytoplasm] + Pyruvate [extracellular] => Acetate [extracellular] + Pyruvate [cytoplasm]
   Genes: Slc16a1

1371. Major Facilitator(MFS) TCDB:2.A.1.13.1 (reversible)
   Acetate [extracellular] + 0.691672 prot_P53986 [cytoplasm] + Pyruvate [cytoplasm] => Acetate [cytoplasm] + Pyruvate [extracellular]
   Genes: Slc16a1

1372. Major Facilitator(MFS) TCDB:2.A.1.13.1 (reversible)
   Acetate [cytoplasm] + Formate [extracellular] + 1.04803 prot_P53986 [cytoplasm] => Acetate [extracellular] + Formate [cytoplasm]
   Genes: Slc16a1

1373. Major Facilitator(MFS) TCDB:2.A.1.13.1
   Acetate [extracellular] + Formate [cytoplasm] + 1.04803 prot_P53986 [cytoplasm] => Acetate [cytoplasm] + Formate [extracellular]
   Genes: Slc16a1

1374. Major Facilitator(MFS) TCDB:2.A.1.13.1 (reversible)
   Acetate [cytoplasm] + Propionate [extracellular] + 1.04803 prot_P53986 [cytoplasm] => Acetate [extracellular] + Propionate [cytoplasm]
   Genes: Slc16a1

1375. Major Facilitator(MFS) TCDB:2.A.1.13.1
   Acetate [extracellular] + Propionate [cytoplasm] + 1.04803 prot_P53986 [cytoplasm] => Acetate [cytoplasm] + Propionate [extracellular]
   Genes: Slc16a1

1376. Major Facilitator(MFS) TCDB:2.A.1.13.1 (reversible)
   Acetate [cytoplasm] + (S)-Lactate [extracellular] + 1.04803 prot_P53986 [cytoplasm] => Acetate [extracellular] + (S)-Lactate [cytoplasm]
   Genes: Slc16a1

1377. Major Facilitator(MFS) TCDB:2.A.1.13.1
   Acetate [extracellular] + (S)-Lactate [cytoplasm] + 1.04803 prot_P53986 [cytoplasm] => Acetate [cytoplasm] + (S)-Lactate [extracellular]
   Genes: Slc16a1

1378. Major Facilitator(MFS) TCDB:2.A.1.13.1 (reversible)
   Acetate [cytoplasm] + Butyrate [extracellular] + 1.04803 prot_P53986 [cytoplasm] => Acetate [extracellular] + Butyrate [cytoplasm]
   Genes: Slc16a1

1379. Major Facilitator(MFS) TCDB:2.A.1.13.1
   Acetate [extracellular] + Butyrate [cytoplasm] + 1.04803 prot_P53986 [cytoplasm] => Acetate [cytoplasm] + Butyrate [extracellular]
   Genes: Slc16a1

1380. Major Facilitator(MFS) TCDB:2.A.1.13.1 (reversible)
   Acetate [cytoplasm] + 1.04803 prot_P53986 [cytoplasm] + All-Trans-Retinoate [extracellular] => Acetate [extracellular] + All-Trans-Retinoate [cytoplasm]
   Genes: Slc16a1

1381. Major Facilitator(MFS) TCDB:2.A.1.13.1
   Acetate [extracellular] + 1.04803 prot_P53986 [cytoplasm] + All-Trans-Retinoate [cytoplasm] => Acetate [cytoplasm] + All-Trans-Retinoate [extracellular]
   Genes: Slc16a1

1382. Major Facilitator(MFS) TCDB:2.A.1.13.1 (reversible)
   Acetate [cytoplasm] + (R)-3-Hydroxybutyrate [extracellular] + 1.04803 prot_P53986 [cytoplasm] => Acetate [extracellular] + (R)-3-Hydroxybutyrate [cytoplasm]
   Genes: Slc16a1

1383. Major Facilitator(MFS) TCDB:2.A.1.13.1
   Acetate [extracellular] + (R)-3-Hydroxybutyrate [cytoplasm] + 1.04803 prot_P53986 [cytoplasm] => Acetate [cytoplasm] + (R)-3-Hydroxybutyrate [extracellular]
   Genes: Slc16a1

1384. Major Facilitator(MFS) TCDB:2.A.1.13.1 (reversible)
   2-Oxoglutarate [cytoplasm] + (R)-3-Hydroxybutyrate [extracellular] + 0.920259 prot_P53986 [cytoplasm] => 2-Oxoglutarate [extracellular] + (R)-3-Hydroxybutyrate [cytoplasm]
   Genes: Slc16a1

1385. Major Facilitator(MFS) TCDB:2.A.1.13.1
   2-Oxoglutarate [extracellular] + Formate [cytoplasm] + 0.920259 prot_P53986 [cytoplasm] => 2-Oxoglutarate [cytoplasm] + Formate [extracellular]
   Genes: Slc16a1

1386. Major Facilitator(MFS) TCDB:2.A.1.13.1 (reversible)
   2-Oxoglutarate [cytoplasm] + Propionate [extracellular] + 0.920259 prot_P53986 [cytoplasm] => 2-Oxoglutarate [extracellular] + Propionate [cytoplasm]
   Genes: Slc16a1

1387. Major Facilitator(MFS) TCDB:2.A.1.13.1
   2-Oxoglutarate [extracellular] + Propionate [cytoplasm] + 0.920259 prot_P53986 [cytoplasm] => 2-Oxoglutarate [cytoplasm] + Propionate [extracellular]
   Genes: Slc16a1

1388. Major Facilitator(MFS) TCDB:2.A.1.13.1 (reversible)
   Acetoacetate [extracellular] + 2-Oxoglutarate [cytoplasm] + 0.920259 prot_P53986 [cytoplasm] => Acetoacetate [cytoplasm] + 2-Oxoglutarate [extracellular]
   Genes: Slc16a1

1389. Acetoacetate transport via proton symport (reversible)
   Acetoacetate [cytoplasm] + H+ [cytoplasm] + 1.16513 prot_P53986 [cytoplasm] => Acetoacetate [extracellular] + H+ [extracellular]
   Genes: Slc16a1

1390. Acetoacetate transport via proton symport
   Acetoacetate [extracellular] + H+ [extracellular] + 1.16513 prot_P53986 [cytoplasm] => Acetoacetate [cytoplasm] + H+ [cytoplasm]
   Genes: Slc16a1

1391. Acetoacetate transport via proton symport (reversible)
   Acetoacetate [cytoplasm] + H+ [cytoplasm] + 18.8788 prot_O70451 [cytoplasm] => Acetoacetate [extracellular] + H+ [extracellular]
   Genes: Slc16a7

1392. Acetoacetate transport via proton symport
   Acetoacetate [extracellular] + H+ [extracellular] + 18.8788 prot_O70451 [cytoplasm] => Acetoacetate [cytoplasm] + H+ [cytoplasm]
   Genes: Slc16a7

1393. Major Facilitator(MFS) TCDB:2.A.1.13.1
   Acetoacetate [cytoplasm] + 0.691672 prot_P53986 [cytoplasm] + Pyruvate [extracellular] => Acetoacetate [extracellular] + Pyruvate [cytoplasm]
   Genes: Slc16a1

1394. Major Facilitator(MFS) TCDB:2.A.1.13.1 (reversible)
   Acetoacetate [extracellular] + 0.691672 prot_P53986 [cytoplasm] + Pyruvate [cytoplasm] => Acetoacetate [cytoplasm] + Pyruvate [extracellular]
   Genes: Slc16a1

1395. Major Facilitator(MFS) TCDB:2.A.1.13.1
   Acetoacetate [cytoplasm] + Formate [extracellular] + 1.16513 prot_P53986 [cytoplasm] => Acetoacetate [extracellular] + Formate [cytoplasm]
   Genes: Slc16a1

1396. Major Facilitator(MFS) TCDB:2.A.1.13.1 (reversible)
   Acetoacetate [extracellular] + Formate [cytoplasm] + 1.16513 prot_P53986 [cytoplasm] => Acetoacetate [cytoplasm] + Formate [extracellular]
   Genes: Slc16a1

1397. Major Facilitator(MFS) TCDB:2.A.1.13.1
   Acetoacetate [cytoplasm] + Propionate [extracellular] + 1.16513 prot_P53986 [cytoplasm] => Acetoacetate [extracellular] + Propionate [cytoplasm]
   Genes: Slc16a1

1398. Major Facilitator(MFS) TCDB:2.A.1.13.1 (reversible)
   Acetoacetate [extracellular] + Propionate [cytoplasm] + 1.16513 prot_P53986 [cytoplasm] => Acetoacetate [cytoplasm] + Propionate [extracellular]
   Genes: Slc16a1

1399. Major Facilitator(MFS) TCDB:2.A.1.13.1
   Acetoacetate [cytoplasm] + (S)-Lactate [extracellular] + 1.16513 prot_P53986 [cytoplasm] => Acetoacetate [extracellular] + (S)-Lactate [cytoplasm]
   Genes: Slc16a1

1400. Major Facilitator(MFS) TCDB:2.A.1.13.1 (reversible)
   Acetoacetate [extracellular] + (S)-Lactate [cytoplasm] + 1.16513 prot_P53986 [cytoplasm] => Acetoacetate [cytoplasm] + (S)-Lactate [extracellular]
   Genes: Slc16a1

1401. Major Facilitator(MFS) TCDB:2.A.1.13.1
   Acetoacetate [cytoplasm] + 1.16513 prot_P53986 [cytoplasm] + All-Trans-Retinoate [extracellular] => Acetoacetate [extracellular] + All-Trans-Retinoate [cytoplasm]
   Genes: Slc16a1

1402. Major Facilitator(MFS) TCDB:2.A.1.13.1 (reversible)
   Acetoacetate [extracellular] + 1.16513 prot_P53986 [cytoplasm] + All-Trans-Retinoate [cytoplasm] => Acetoacetate [cytoplasm] + All-Trans-Retinoate [extracellular]
   Genes: Slc16a1

1403. Major Facilitator(MFS) TCDB:2.A.1.13.1
   Acetoacetate [cytoplasm] + 2-Oxoglutarate [extracellular] + 0.920259 prot_P53986 [cytoplasm] => Acetoacetate [extracellular] + 2-Oxoglutarate [cytoplasm]
   Genes: Slc16a1

1404. Major Facilitator(MFS) TCDB:2.A.1.13.1
   Acetoacetate [extracellular] + Butyrate [cytoplasm] + 1.16513 prot_P53986 [cytoplasm] => Acetoacetate [cytoplasm] + Butyrate [extracellular]
   Genes: Slc16a1

1405. Major Facilitator(MFS) TCDB:2.A.1.13.1 (reversible)
   Acetoacetate [cytoplasm] + Butyrate [extracellular] + 1.16513 prot_P53986 [cytoplasm] => Acetoacetate [extracellular] + Butyrate [cytoplasm]
   Genes: Slc16a1

1406. Major Facilitator(MFS) TCDB:2.A.1.13.1
   Acetoacetate [extracellular] + (R)-3-Hydroxybutyrate [cytoplasm] + 1.16513 prot_P53986 [cytoplasm] => Acetoacetate [cytoplasm] + (R)-3-Hydroxybutyrate [extracellular]
   Genes: Slc16a1

1407. Major Facilitator(MFS) TCDB:2.A.1.13.1 (reversible)
   Acetoacetate [cytoplasm] + (R)-3-Hydroxybutyrate [extracellular] + 1.16513 prot_P53986 [cytoplasm] => Acetoacetate [extracellular] + (R)-3-Hydroxybutyrate [cytoplasm]
   Genes: Slc16a1

1408. Major Facilitator(MFS) TCDB:2.A.1.13.1
   (R)-3-Hydroxybutyrate [cytoplasm] + Formate [extracellular] + 3.01039 prot_P53986 [cytoplasm] => (R)-3-Hydroxybutyrate [extracellular] + Formate [cytoplasm]
   Genes: Slc16a1

1409. Major Facilitator(MFS) TCDB:2.A.1.13.1 (reversible)
   (R)-3-Hydroxybutyrate [extracellular] + Formate [cytoplasm] + 3.01039 prot_P53986 [cytoplasm] => (R)-3-Hydroxybutyrate [cytoplasm] + Formate [extracellular]
   Genes: Slc16a1

1410. Major Facilitator(MFS) TCDB:2.A.1.13.1
   (R)-3-Hydroxybutyrate [cytoplasm] + Propionate [extracellular] + 3.01039 prot_P53986 [cytoplasm] => (R)-3-Hydroxybutyrate [extracellular] + Propionate [cytoplasm]
   Genes: Slc16a1

1411. Major Facilitator(MFS) TCDB:2.A.1.13.1 (reversible)
   (R)-3-Hydroxybutyrate [extracellular] + Propionate [cytoplasm] + 3.01039 prot_P53986 [cytoplasm] => (R)-3-Hydroxybutyrate [cytoplasm] + Propionate [extracellular]
   Genes: Slc16a1

1412. Major Facilitator(MFS) TCDB:2.A.1.13.1
   (R)-3-Hydroxybutyrate [cytoplasm] + (S)-Lactate [extracellular] + 3.01039 prot_P53986 [cytoplasm] => (R)-3-Hydroxybutyrate [extracellular] + (S)-Lactate [cytoplasm]
   Genes: Slc16a1

1413. Major Facilitator(MFS) TCDB:2.A.1.13.1 (reversible)
   (R)-3-Hydroxybutyrate [extracellular] + (S)-Lactate [cytoplasm] + 3.01039 prot_P53986 [cytoplasm] => (R)-3-Hydroxybutyrate [cytoplasm] + (S)-Lactate [extracellular]
   Genes: Slc16a1

1414. Major Facilitator(MFS) TCDB:2.A.1.13.1
   (R)-3-Hydroxybutyrate [cytoplasm] + Butyrate [extracellular] + 3.01039 prot_P53986 [cytoplasm] => (R)-3-Hydroxybutyrate [extracellular] + Butyrate [cytoplasm]
   Genes: Slc16a1

1415. Major Facilitator(MFS) TCDB:2.A.1.13.1 (reversible)
   (R)-3-Hydroxybutyrate [extracellular] + Butyrate [cytoplasm] + 3.01039 prot_P53986 [cytoplasm] => (R)-3-Hydroxybutyrate [cytoplasm] + Butyrate [extracellular]
   Genes: Slc16a1

1416. Major Facilitator(MFS) TCDB:2.A.1.13.1
   (R)-3-Hydroxybutyrate [cytoplasm] + 3.01039 prot_P53986 [cytoplasm] + All-Trans-Retinoate [extracellular] => (R)-3-Hydroxybutyrate [extracellular] + All-Trans-Retinoate [cytoplasm]
   Genes: Slc16a1

1417. Major Facilitator(MFS) TCDB:2.A.1.13.1 (reversible)
   (R)-3-Hydroxybutyrate [extracellular] + 3.01039 prot_P53986 [cytoplasm] + All-Trans-Retinoate [cytoplasm] => (R)-3-Hydroxybutyrate [cytoplasm] + All-Trans-Retinoate [extracellular]
   Genes: Slc16a1

1418. Retinoic acid transport (reversible)
   All-Trans-Retinoate [extracellular] => All-Trans-Retinoate [cytoplasm]

1419. Retinoic acid transport
   All-Trans-Retinoate [cytoplasm] => All-Trans-Retinoate [extracellular]

1420. Major Facilitator(MFS) TCDB:2.A.1.13.1 (reversible)
   0.691672 prot_P53986 [cytoplasm] + Pyruvate [cytoplasm] + All-Trans-Retinoate [extracellular] => Pyruvate [extracellular] + All-Trans-Retinoate [cytoplasm]
   Genes: Slc16a1

1421. Pyruvate Transport by Smct1
   Sodium [extracellular] + 0.605724 prot_Q8BYF6 [cytoplasm] + Pyruvate [extracellular] => Sodium [cytoplasm] + Pyruvate [cytoplasm]
   Genes: Slc5a8

1422. Pyruvate Transport by Smct1 (reversible)
   Sodium [cytoplasm] + 0.605724 prot_Q8BYF6 [cytoplasm] + Pyruvate [cytoplasm] => Sodium [extracellular] + Pyruvate [extracellular]
   Genes: Slc5a8

1423. Pyruvate transport in via proton symport
   H+ [extracellular] + 5.52912 prot_Q3TMA0 [cytoplasm] + Pyruvate [extracellular] => H+ [cytoplasm] + Pyruvate [cytoplasm]
   Genes: Slc16a3

1424. Pyruvate transport in via proton symport (reversible)
   H+ [cytoplasm] + 5.52912 prot_Q3TMA0 [cytoplasm] + Pyruvate [cytoplasm] => H+ [extracellular] + Pyruvate [extracellular]
   Genes: Slc16a3

1425. Pyruvate transport in via proton symport
   H+ [extracellular] + 14.7256 prot_O70451 [cytoplasm] + Pyruvate [extracellular] => H+ [cytoplasm] + Pyruvate [cytoplasm]
   Genes: Slc16a7

1426. Pyruvate transport in via proton symport (reversible)
   H+ [cytoplasm] + 14.7256 prot_O70451 [cytoplasm] + Pyruvate [cytoplasm] => H+ [extracellular] + Pyruvate [extracellular]
   Genes: Slc16a7

1427. Pyruvate transport in via proton symport
   H+ [extracellular] + 0.691672 prot_P53986 [cytoplasm] + Pyruvate [extracellular] => H+ [cytoplasm] + Pyruvate [cytoplasm]
   Genes: Slc16a1

1428. Pyruvate transport in via proton symport (reversible)
   H+ [cytoplasm] + 0.691672 prot_P53986 [cytoplasm] + Pyruvate [cytoplasm] => H+ [extracellular] + Pyruvate [extracellular]
   Genes: Slc16a1

1429. Major Facilitator (Mfs) Tcdb:2.A.1.13.1
   Formate [cytoplasm] + 0.691672 prot_P53986 [cytoplasm] + Pyruvate [extracellular] => Formate [extracellular] + Pyruvate [cytoplasm]
   Genes: Slc16a1

1430. Major Facilitator (Mfs) Tcdb:2.A.1.13.1 (reversible)
   Formate [extracellular] + 0.691672 prot_P53986 [cytoplasm] + Pyruvate [cytoplasm] => Formate [cytoplasm] + Pyruvate [extracellular]
   Genes: Slc16a1

1431. Major Facilitator(MFS) TCDB:2.A.1.13.1 (reversible)
   Formate [cytoplasm] + Propionate [extracellular] + 5.05013 prot_P53986 [cytoplasm] => Formate [extracellular] + Propionate [cytoplasm]
   Genes: Slc16a1

1432. Major Facilitator(MFS) TCDB:2.A.1.13.1
   Formate [extracellular] + Propionate [cytoplasm] + 5.05013 prot_P53986 [cytoplasm] => Formate [cytoplasm] + Propionate [extracellular]
   Genes: Slc16a1

1433. Major Facilitator(MFS) TCDB:2.A.1.13.1 (reversible)
   Formate [cytoplasm] + (S)-Lactate [extracellular] + 7.70084 prot_P53986 [cytoplasm] => Formate [extracellular] + (S)-Lactate [cytoplasm]
   Genes: Slc16a1

1434. Major Facilitator(MFS) TCDB:2.A.1.13.1
   Formate [extracellular] + (S)-Lactate [cytoplasm] + 7.70084 prot_P53986 [cytoplasm] => Formate [cytoplasm] + (S)-Lactate [extracellular]
   Genes: Slc16a1

1435. Major Facilitator(MFS) TCDB:2.A.1.13.1 (reversible)
   Butyrate [extracellular] + Formate [cytoplasm] + 3.05559 prot_P53986 [cytoplasm] => Butyrate [cytoplasm] + Formate [extracellular]
   Genes: Slc16a1

1436. Butyrate Transport by Smct1 (reversible)
   Butyrate [cytoplasm] + Sodium [cytoplasm] + 2.21966 prot_Q8BYF6 [cytoplasm] => Butyrate [extracellular] + Sodium [extracellular]
   Genes: Slc5a8

1437. Butyrate Transport by Smct1
   Butyrate [extracellular] + Sodium [extracellular] + 2.21966 prot_Q8BYF6 [cytoplasm] => Butyrate [cytoplasm] + Sodium [cytoplasm]
   Genes: Slc5a8

1438. Butyrate transport via proton symport, reversible (reversible)
   Butyrate [cytoplasm] + H+ [cytoplasm] + 3.05559 prot_P53986 [cytoplasm] => Butyrate [extracellular] + H+ [extracellular]
   Genes: Slc16a1

1439. Butyrate transport via proton symport, reversible
   Butyrate [extracellular] + H+ [extracellular] + 3.05559 prot_P53986 [cytoplasm] => Butyrate [cytoplasm] + H+ [cytoplasm]
   Genes: Slc16a1

1440. Butyrate transport (diffusion) (reversible)
   Butyrate [cytoplasm] + 1.81196 prot_E9Q9W4 [cytoplasm] => Butyrate [extracellular]
   Genes: Slc27a6

1441. Butyrate transport (diffusion)
   Butyrate [extracellular] + 1.81196 prot_E9Q9W4 [cytoplasm] => Butyrate [cytoplasm]
   Genes: Slc27a6

1442. Butyrate transport (diffusion) (reversible)
   Butyrate [cytoplasm] + 2.30451 prot_Q91VE0 [cytoplasm] => Butyrate [extracellular]
   Genes: Slc27a4

1443. Butyrate transport (diffusion)
   Butyrate [extracellular] + 2.30451 prot_Q91VE0 [cytoplasm] => Butyrate [cytoplasm]
   Genes: Slc27a4

1444. Butyrate transport (diffusion) (reversible)
   Butyrate [cytoplasm] + 7.86838 prot_P51162 [cytoplasm] => Butyrate [extracellular]
   Genes: Fabp6

1445. Butyrate transport (diffusion)
   Butyrate [extracellular] + 7.86838 prot_P51162 [cytoplasm] => Butyrate [cytoplasm]
   Genes: Fabp6

1446. Butyrate transport (diffusion) (reversible)
   Butyrate [cytoplasm] + 0.472691 prot_Q542H7 [cytoplasm] => Butyrate [extracellular]
   Genes: Fabp4

1447. Butyrate transport (diffusion)
   Butyrate [extracellular] + 0.472691 prot_Q542H7 [cytoplasm] => Butyrate [cytoplasm]
   Genes: Fabp4

1448. Butyrate transport (diffusion) (reversible)
   Butyrate [cytoplasm] + 0.38129 prot_Q9DAK4 [cytoplasm] => Butyrate [extracellular]
   Genes: Fabp12

1449. Butyrate transport (diffusion)
   Butyrate [extracellular] + 0.38129 prot_Q9DAK4 [cytoplasm] => Butyrate [cytoplasm]
   Genes: Fabp12

1450. Butyrate transport (diffusion) (reversible)
   Butyrate [cytoplasm] + 0.0687669 prot_A0A0A6YXB9 [cytoplasm] => Butyrate [extracellular]
   Genes: Fabp9

1451. Butyrate transport (diffusion)
   Butyrate [extracellular] + 0.0687669 prot_A0A0A6YXB9 [cytoplasm] => Butyrate [cytoplasm]
   Genes: Fabp9

1452. Butyrate transport (diffusion) (reversible)
   Butyrate [cytoplasm] + 10.5198 prot_Q5EBJ0 [cytoplasm] => Butyrate [extracellular]
   Genes: Fabp3

1453. Butyrate transport (diffusion)
   Butyrate [extracellular] + 10.5198 prot_Q5EBJ0 [cytoplasm] => Butyrate [cytoplasm]
   Genes: Fabp3

1454. Butyrate transport (diffusion) (reversible)
   Butyrate [cytoplasm] + 27.43 prot_Q3TN26 [cytoplasm] => Butyrate [extracellular]
   Genes: Slc27a1

1455. Butyrate transport (diffusion)
   Butyrate [extracellular] + 27.43 prot_Q3TN26 [cytoplasm] => Butyrate [cytoplasm]
   Genes: Slc27a1

1456. Butyrate transport (diffusion) (reversible)
   Butyrate [cytoplasm] + 1.34486 prot_A0A0G2JFB7 [cytoplasm] => Butyrate [extracellular]
   Genes: Cd36

1457. Butyrate transport (diffusion)
   Butyrate [extracellular] + 1.34486 prot_A0A0G2JFB7 [cytoplasm] => Butyrate [cytoplasm]
   Genes: Cd36

1458. Butyrate transport (diffusion) (reversible)
   Butyrate [cytoplasm] + 10.6595 prot_O88561 [cytoplasm] => Butyrate [extracellular]
   Genes: Slc27a3

1459. Butyrate transport (diffusion)
   Butyrate [extracellular] + 10.6595 prot_O88561 [cytoplasm] => Butyrate [cytoplasm]
   Genes: Slc27a3

1460. Butyrate transport (diffusion) (reversible)
   Butyrate [cytoplasm] + 0.01342 prot_P55050 [cytoplasm] => Butyrate [extracellular]
   Genes: Fabp2

1461. Butyrate transport (diffusion)
   Butyrate [extracellular] + 0.01342 prot_P55050 [cytoplasm] => Butyrate [cytoplasm]
   Genes: Fabp2

1462. Butyrate transport (diffusion) (reversible)
   Butyrate [cytoplasm] + 0.427942 prot_P12710 [cytoplasm] => Butyrate [extracellular]
   Genes: Fabp1

1463. Butyrate transport (diffusion)
   Butyrate [extracellular] + 0.427942 prot_P12710 [cytoplasm] => Butyrate [cytoplasm]
   Genes: Fabp1

1464. Butyrate transport (diffusion) (reversible)
   Butyrate [cytoplasm] + 9.11744 prot_E9Q0H6 [cytoplasm] => Butyrate [extracellular]
   Genes: Fabp7

1465. Butyrate transport (diffusion)
   Butyrate [extracellular] + 9.11744 prot_E9Q0H6 [cytoplasm] => Butyrate [cytoplasm]
   Genes: Fabp7

1466. Butyrate transport (diffusion) (reversible)
   Butyrate [cytoplasm] + 9.09211 prot_Q3TLH6 [cytoplasm] => Butyrate [extracellular]
   Genes: Fabp5

1467. Butyrate transport (diffusion)
   Butyrate [extracellular] + 9.09211 prot_Q3TLH6 [cytoplasm] => Butyrate [cytoplasm]
   Genes: Fabp5

1468. Major Facilitator(MFS) TCDB:2.A.1.13.1
   Butyrate [cytoplasm] + 0.691672 prot_P53986 [cytoplasm] + Pyruvate [extracellular] => Butyrate [extracellular] + Pyruvate [cytoplasm]
   Genes: Slc16a1

1469. Major Facilitator(MFS) TCDB:2.A.1.13.1 (reversible)
   Butyrate [extracellular] + 0.691672 prot_P53986 [cytoplasm] + Pyruvate [cytoplasm] => Butyrate [cytoplasm] + Pyruvate [extracellular]
   Genes: Slc16a1

1470. Major Facilitator(MFS) TCDB:2.A.1.13.1
   2-Oxoglutarate [extracellular] + Butyrate [cytoplasm] + 0.920259 prot_P53986 [cytoplasm] => 2-Oxoglutarate [cytoplasm] + Butyrate [extracellular]
   Genes: Slc16a1

1471. Major Facilitator(MFS) TCDB:2.A.1.13.1 (reversible)
   2-Oxoglutarate [cytoplasm] + (S)-Lactate [extracellular] + 0.920259 prot_P53986 [cytoplasm] => 2-Oxoglutarate [extracellular] + (S)-Lactate [cytoplasm]
   Genes: Slc16a1

1472. Major Facilitator(MFS) TCDB:2.A.1.13.1
   2-Oxoglutarate [extracellular] + (S)-Lactate [cytoplasm] + 0.920259 prot_P53986 [cytoplasm] => 2-Oxoglutarate [cytoplasm] + (S)-Lactate [extracellular]
   Genes: Slc16a1

1473. Major Facilitator(MFS) TCDB:2.A.1.13.1 (reversible)
   2-Oxoglutarate [cytoplasm] + Butyrate [extracellular] + 0.920259 prot_P53986 [cytoplasm] => 2-Oxoglutarate [extracellular] + Butyrate [cytoplasm]
   Genes: Slc16a1

1474. Major Facilitator(MFS) TCDB:2.A.1.13.1
   2-Oxoglutarate [extracellular] + 0.920259 prot_P53986 [cytoplasm] + All-Trans-Retinoate [cytoplasm] => 2-Oxoglutarate [cytoplasm] + All-Trans-Retinoate [extracellular]
   Genes: Slc16a1

1475. Major Facilitator(MFS) TCDB:2.A.1.13.1 (reversible)
   2-Oxoglutarate [cytoplasm] + 0.920259 prot_P53986 [cytoplasm] + All-Trans-Retinoate [extracellular] => 2-Oxoglutarate [extracellular] + All-Trans-Retinoate [cytoplasm]
   Genes: Slc16a1

1476. Major Facilitator(MFS) TCDB:2.A.1.13.1
   0.691672 prot_P53986 [cytoplasm] + Pyruvate [extracellular] + All-Trans-Retinoate [cytoplasm] => Pyruvate [cytoplasm] + All-Trans-Retinoate [extracellular]
   Genes: Slc16a1

1477. Major Facilitator(MFS) TCDB:2.A.1.13.1 (reversible)
   Propionate [extracellular] + 0.691672 prot_P53986 [cytoplasm] + Pyruvate [cytoplasm] => Propionate [cytoplasm] + Pyruvate [extracellular]
   Genes: Slc16a1

1478. Propionate Transport by Smct1 (reversible)
   Sodium [cytoplasm] + Propionate [cytoplasm] + 1.80687 prot_Q8BYF6 [cytoplasm] => Sodium [extracellular] + Propionate [extracellular]
   Genes: Slc5a8

1479. Propionate Transport by Smct1
   Sodium [extracellular] + Propionate [extracellular] + 1.80687 prot_Q8BYF6 [cytoplasm] => Sodium [cytoplasm] + Propionate [cytoplasm]
   Genes: Slc5a8

1480. Major Facilitator(MFS) TCDB:2.A.1.13.1
   Propionate [cytoplasm] + 0.691672 prot_P53986 [cytoplasm] + Pyruvate [extracellular] => Propionate [extracellular] + Pyruvate [cytoplasm]
   Genes: Slc16a1

1481. Propionate transport, diffusion
   Propionate [extracellular] => Propionate [cytoplasm]

1482. Major Facilitator(MFS) TCDB:2.A.1.13.1 (reversible)
   (S)-Lactate [extracellular] + Propionate [cytoplasm] + 5.05013 prot_P53986 [cytoplasm] => (S)-Lactate [cytoplasm] + Propionate [extracellular]
   Genes: Slc16a1

1483. Transport of 15-Keto-Prostaglandin F2A, Lactate Antiport (reversible)
   15-Keto-Prostaglandin F2A [extracellular] + (S)-Lactate [cytoplasm] => 15-Keto-Prostaglandin F2A [cytoplasm] + (S)-Lactate [extracellular]

1484. Transport of 15-Keto-Prostaglandin F2A, Lactate Antiport
   15-Keto-Prostaglandin F2A [cytoplasm] + (S)-Lactate [extracellular] => 15-Keto-Prostaglandin F2A [extracellular] + (S)-Lactate [cytoplasm]

1485. Transport of Prostaglandin A2, Lactate Antiport (reversible)
   Prostaglandin-A2 [extracellular] + (S)-Lactate [cytoplasm] => Prostaglandin-A2 [cytoplasm] + (S)-Lactate [extracellular]

1486. Transport of Prostaglandin A2, Lactate Antiport
   Prostaglandin-A2 [cytoplasm] + (S)-Lactate [extracellular] => Prostaglandin-A2 [extracellular] + (S)-Lactate [cytoplasm]

1487. Resistance-Nodulation-Cell Division (RND) TCDB:2.A.60.1.5
   Glutathionyl-Leuc4 [cytoplasm] + Prostaglandin-A2 [extracellular] + Bicarbonate [cytoplasm] + 0.0292857 prot_Q8BZU3 [cytoplasm] => Glutathionyl-Leuc4 [extracellular] + Prostaglandin-A2 [cytoplasm] + Bicarbonate [extracellular]
   Genes: Slco2b1

1488. Resistance-Nodulation-Cell Division (RND) TCDB:2.A.60.1.2 (reversible)
   Prostaglandin-A2 [cytoplasm] + Reduced Glutathione [extracellular] + Bicarbonate [extracellular] + 2.03531 prot_Q3TED0 [cytoplasm] => Prostaglandin-A2 [extracellular] + Reduced Glutathione [cytoplasm] + Bicarbonate [cytoplasm]
   Genes: Slco2a1

1489. Resistance-Nodulation-Cell Division (RND) TCDB:2.A.60.1.5
   1-(S-Glutathionyl)-2,4-Dinitrobenzene [cytoplasm] + Prostaglandin-A2 [extracellular] + Bicarbonate [cytoplasm] + 0.0090418 prot_Q8BZU3 [cytoplasm] => 1-(S-Glutathionyl)-2,4-Dinitrobenzene [extracellular] + Prostaglandin-A2 [cytoplasm] + Bicarbonate [extracellular]
   Genes: Slco2b1

1490. Organic anion transporter 5 Utilized transport (reversible)
   Prostaglandin-A2 [cytoplasm] + 1.8638 prot_Q76M72 [cytoplasm] => Prostaglandin-A2 [extracellular]
   Genes: Slc22a27

1491. Resistance-Nodulation-Cell Division (RND) TCDB:2.A.60.1.5
   S-Glutathionyl-Ethacrynic-Acid [cytoplasm] + Prostaglandin-A2 [extracellular] + Bicarbonate [cytoplasm] + 0.0292857 prot_Q8BZU3 [cytoplasm] => S-Glutathionyl-Ethacrynic-Acid [extracellular] + Prostaglandin-A2 [cytoplasm] + Bicarbonate [extracellular]
   Genes: Slco2b1

1492. Resistance-Nodulation-Cell Division (RND) TCDB:2.A.60.1.14
   S-Glutathionyl-Ethacrynic-Acid [extracellular] + Bicarbonate [extracellular] + Histamine [cytoplasm] + 77.5835 prot_Q99K89 [cytoplasm] => S-Glutathionyl-Ethacrynic-Acid [cytoplasm] + Bicarbonate [cytoplasm] + Histamine [extracellular]
   Genes: Slco1a5

1493. ATP-Binding Cassette (ABC) Tcdb:3.A.1.208.15
   S-Glutathionyl-Ethacrynic-Acid [cytoplasm] + ATP [cytoplasm] + H2O [cytoplasm] + 0.377205 prot_Q9JL43 [cytoplasm] => S-Glutathionyl-Ethacrynic-Acid [extracellular] + ADP [cytoplasm] + H+ [cytoplasm] + Orthophosphate [cytoplasm]
   Genes: Abcc5

1494. Resistance-Nodulation-Cell Division (RND) TCDB:2.A.60.1.14
   S-Glutathionyl-Ethacrynic-Acid [extracellular] + Bicarbonate [extracellular] + Norepinephrine [cytoplasm] + 1260.73 prot_Q99K89 [cytoplasm] => S-Glutathionyl-Ethacrynic-Acid [cytoplasm] + Bicarbonate [cytoplasm] + Norepinephrine [extracellular]
   Genes: Slco1a5

1495. Resistance-Nodulation-Cell Division (RND) TCDB:2.A.60.1.14
   S-Glutathionyl-Ethacrynic-Acid [cytoplasm] + Cholate [extracellular] + Bicarbonate [cytoplasm] + 390.649 prot_Q99K89 [cytoplasm] => S-Glutathionyl-Ethacrynic-Acid [extracellular] + Cholate [cytoplasm] + Bicarbonate [extracellular]
   Genes: Slco1a5

1496. Resistance-Nodulation-Cell Division (RND) TCDB:2.A.60.1.14
   S-Glutathionyl-Ethacrynic-Acid [extracellular] + Bicarbonate [extracellular] + 443.778 prot_Q99K89 [cytoplasm] + Serotonin [cytoplasm] => S-Glutathionyl-Ethacrynic-Acid [cytoplasm] + Bicarbonate [cytoplasm] + Serotonin [extracellular]
   Genes: Slco1a5

1497. Resistance-Nodulation-Cell Division (RND) TCDB:2.A.60.1.14
   S-Glutathionyl-Ethacrynic-Acid [cytoplasm] + Glycocholate [extracellular] + Bicarbonate [cytoplasm] + 214.178 prot_Q99K89 [cytoplasm] => S-Glutathionyl-Ethacrynic-Acid [extracellular] + Glycocholate [cytoplasm] + Bicarbonate [extracellular]
   Genes: Slco1a5

1498. Resistance-Nodulation-Cell Division (RND) TCDB:2.A.60.1.14
   S-Glutathionyl-Ethacrynic-Acid [extracellular] + Acetylcholine [cytoplasm] + Bicarbonate [extracellular] + 9.57078 prot_Q99K89 [cytoplasm] => S-Glutathionyl-Ethacrynic-Acid [cytoplasm] + Acetylcholine [extracellular] + Bicarbonate [cytoplasm]
   Genes: Slco1a5

1499. Resistance-Nodulation-Cell Division (RND) TCDB:2.A.60.1.14
   Chenodeoxycholate [extracellular] + S-Glutathionyl-Ethacrynic-Acid [cytoplasm] + Bicarbonate [cytoplasm] + 924.537 prot_Q99K89 [cytoplasm] => Chenodeoxycholate [cytoplasm] + S-Glutathionyl-Ethacrynic-Acid [extracellular] + Bicarbonate [extracellular]
   Genes: Slco1a5

1500. Formation of Sulfochenodeoxycholate
   Chenodeoxycholate + 3'-Phosphoadenylyl Sulfate + 5.94536 prot_D3Z6M7 => Sulfochenodeoxycholate + H+ + Adenosine 3,5-Bismonophosphate  (cytoplasm)
   Genes: Sult2a5

1501. Transport of Bile Acid, Sulfochenodeoxycholate, Active Transport
   Sulfochenodeoxycholate [cytoplasm] + ATP [cytoplasm] + H2O [cytoplasm] + 70.0443 prot_A0A0N4SWA2 [cytoplasm] => Sulfochenodeoxycholate [extracellular] + ADP [cytoplasm] + H+ [cytoplasm] + Orthophosphate [cytoplasm]
   Genes: Abcg2

1502. Resistance-Nodulation-Cell Division (RND) TCDB:2.A.60.1.14
   S-Glutathionyl-Ethacrynic-Acid [cytoplasm] + Sulfochenodeoxycholate [extracellular] + Bicarbonate [cytoplasm] + 2521.46 prot_Q99K89 [cytoplasm] => S-Glutathionyl-Ethacrynic-Acid [extracellular] + Sulfochenodeoxycholate [cytoplasm] + Bicarbonate [extracellular]
   Genes: Slco1a5

1503. Resistance-Nodulation-Cell Division (RND) TCDB:2.A.60.1.14
   S-Glutathionyl-Ethacrynic-Acid [extracellular] + Dopamine [cytoplasm] + Bicarbonate [extracellular] + 8.23886 prot_Q99K89 [cytoplasm] => S-Glutathionyl-Ethacrynic-Acid [cytoplasm] + Dopamine [extracellular] + Bicarbonate [cytoplasm]
   Genes: Slco1a5

1504. Resistance-Nodulation-Cell Division (RND) TCDB:2.A.60.1.14
   S-Glutathionyl-Ethacrynic-Acid [cytoplasm] + Bicarbonate [cytoplasm] + 162.199 prot_Q99K89 [cytoplasm] + Taurocholic acid [extracellular] => S-Glutathionyl-Ethacrynic-Acid [extracellular] + Bicarbonate [extracellular] + Taurocholic acid [cytoplasm]
   Genes: Slco1a5

1505. Bicarbonate transport (Na/HCO3 1:3 cotransport)
   3 Bicarbonate [extracellular] + Sodium [extracellular] + 212.908 prot_A0A668KM61 [cytoplasm] => 3 Bicarbonate [cytoplasm] + Sodium [cytoplasm]
   Genes: Slc4a4

1506. Estradiol glucuronide transport via bicarbonate countertransport
   17Beta-Estradiol 3-Glucosiduronic Acid [extracellular] + Bicarbonate [cytoplasm] + 3.6889 prot_A0A0N4SUN2 [cytoplasm] => 17Beta-Estradiol 3-Glucosiduronic Acid [cytoplasm] + Bicarbonate [extracellular]
   Genes: Slco1b2

1507. 17-beta-D-glucuronide transport (ATP-dependent)
   ATP [cytoplasm] + 17Beta-Estradiol 3-Glucosiduronic Acid [cytoplasm] + H2O [cytoplasm] + 33.9946 prot_E9Q236 [cytoplasm] => ADP [cytoplasm] + 17Beta-Estradiol 3-Glucosiduronic Acid [extracellular] + H+ [cytoplasm] + Orthophosphate [cytoplasm]
   Genes: Abcc4

1508. 17Beta-Estradiol 3-Glucosiduronic Acid Transport by ABCa8
   ATP [cytoplasm] + 17Beta-Estradiol 3-Glucosiduronic Acid [extracellular] + H2O [cytoplasm] + 21.5086 prot_Q8K440 [cytoplasm] => ADP [cytoplasm] + 17Beta-Estradiol 3-Glucosiduronic Acid [cytoplasm] + H+ [cytoplasm] + Orthophosphate [cytoplasm]
   Genes: Abca8b

1509. Estradiol glucuronide transport via bicarbonate countertransport (reversible)
   17Beta-Estradiol 3-Glucosiduronic Acid [cytoplasm] + Bicarbonate [extracellular] + 3.6889 prot_A0A0N4SUN2 [cytoplasm] => 17Beta-Estradiol 3-Glucosiduronic Acid [extracellular] + Bicarbonate [cytoplasm]
   Genes: Slco1b2

1510. Estradiol glucuronide transport via bicarbonate countertransport
   17Beta-Estradiol 3-Glucosiduronic Acid [extracellular] + Bicarbonate [cytoplasm] + 15.0504 prot_Q8K078 [cytoplasm] => 17Beta-Estradiol 3-Glucosiduronic Acid [cytoplasm] + Bicarbonate [extracellular]
   Genes: Slco4a1

1511. Estradiol glucuronide transport via bicarbonate countertransport (reversible)
   17Beta-Estradiol 3-Glucosiduronic Acid [cytoplasm] + Bicarbonate [extracellular] + 15.0504 prot_Q8K078 [cytoplasm] => 17Beta-Estradiol 3-Glucosiduronic Acid [extracellular] + Bicarbonate [cytoplasm]
   Genes: Slco4a1

1512. Estradiol glucuronide transport via bicarbonate countertransport
   17Beta-Estradiol 3-Glucosiduronic Acid [extracellular] + Bicarbonate [cytoplasm] + 0.0292857 prot_Q8BZU3 [cytoplasm] => 17Beta-Estradiol 3-Glucosiduronic Acid [cytoplasm] + Bicarbonate [extracellular]
   Genes: Slco2b1

1513. Estradiol glucuronide transport via bicarbonate countertransport (reversible)
   17Beta-Estradiol 3-Glucosiduronic Acid [cytoplasm] + Bicarbonate [extracellular] + 0.0292857 prot_Q8BZU3 [cytoplasm] => 17Beta-Estradiol 3-Glucosiduronic Acid [extracellular] + Bicarbonate [cytoplasm]
   Genes: Slco2b1

1514. Estradiol glucuronide transport via bicarbonate countertransport
   17Beta-Estradiol 3-Glucosiduronic Acid [extracellular] + Bicarbonate [cytoplasm] + 188.041 prot_Q99K89 [cytoplasm] => 17Beta-Estradiol 3-Glucosiduronic Acid [cytoplasm] + Bicarbonate [extracellular]
   Genes: Slco1a5

1515. Estradiol glucuronide transport via bicarbonate countertransport (reversible)
   17Beta-Estradiol 3-Glucosiduronic Acid [cytoplasm] + Bicarbonate [extracellular] + 188.041 prot_Q99K89 [cytoplasm] => 17Beta-Estradiol 3-Glucosiduronic Acid [extracellular] + Bicarbonate [cytoplasm]
   Genes: Slco1a5

1516. Estradiol glucuronide transport via bicarbonate countertransport
   17Beta-Estradiol 3-Glucosiduronic Acid [extracellular] + Bicarbonate [cytoplasm] + 8.9584 prot_A0A0N4SUZ6 [cytoplasm] => 17Beta-Estradiol 3-Glucosiduronic Acid [cytoplasm] + Bicarbonate [extracellular]
   Genes: Slco1c1

1517. Estradiol glucuronide transport via bicarbonate countertransport (reversible)
   17Beta-Estradiol 3-Glucosiduronic Acid [cytoplasm] + Bicarbonate [extracellular] + 8.9584 prot_A0A0N4SUZ6 [cytoplasm] => 17Beta-Estradiol 3-Glucosiduronic Acid [extracellular] + Bicarbonate [cytoplasm]
   Genes: Slco1c1

1518. Estrone 3-sulfate transport via bicarbonate countertransport
   Estrone 3-Sulfate [extracellular] + Bicarbonate [cytoplasm] + 0.0292857 prot_Q8BZU3 [cytoplasm] => Estrone 3-Sulfate [cytoplasm] + Bicarbonate [extracellular]
   Genes: Slco2b1

1519. Estrone 3-sulfate transport via bicarbonate countertransport (reversible)
   Estrone 3-Sulfate [cytoplasm] + Bicarbonate [extracellular] + 0.0292857 prot_Q8BZU3 [cytoplasm] => Estrone 3-Sulfate [extracellular] + Bicarbonate [cytoplasm]
   Genes: Slco2b1

1520. Estrone-3-sulfate transport via sodium cotransport
   Estrone 3-Sulfate [extracellular] + 2 Sodium [extracellular] + 969.056 prot_A0A8V5KH54 [cytoplasm] => Estrone 3-Sulfate [cytoplasm] + 2 Sodium [cytoplasm]
   Genes: Slc10a1

1521. Estrone 3-sulfate transport via bicarbonate countertransport (reversible)
   Estrone 3-Sulfate [cytoplasm] + Bicarbonate [extracellular] + 44.4152 prot_A0A0N4SUZ6 [cytoplasm] => Estrone 3-Sulfate [extracellular] + Bicarbonate [cytoplasm]
   Genes: Slco1c1

1522. Estrone 3-sulfate transport via bicarbonate countertransport
   Estrone 3-Sulfate [extracellular] + Bicarbonate [cytoplasm] + 44.4152 prot_A0A0N4SUZ6 [cytoplasm] => Estrone 3-Sulfate [cytoplasm] + Bicarbonate [extracellular]
   Genes: Slco1c1

1523. Estrone 3-sulfate transport via bicarbonate countertransport (reversible)
   Estrone 3-Sulfate [cytoplasm] + Bicarbonate [extracellular] + 583.918 prot_Q99K89 [cytoplasm] => Estrone 3-Sulfate [extracellular] + Bicarbonate [cytoplasm]
   Genes: Slco1a5